Phosphoglycerolipid metabolism in an organism or community that the file does not name (part 4 of 5)
Subsystem of universal_model_io (krotlkpt/D_glgC_FBA), a genome-scale metabolic model of an organism or community that the file does not name. It holds 606 reactions.
The model file names no subsystems; reactions are grouped by the subsystem or pathway that their identifiers have in BiGG, VMH, KEGG or MetaCyc, so a group may be only a fragment of its pathway.

reaction | equation | compartment | EC | gene rule | PMID
CHOPT_STC_HDE_c: CDP-choline: diacylglycerol choline phosphotransferase (18:0/16:1(9Z)) | 1,2-Diacyl-sn-glycerol(18:0/16:1(9Z)) + CDPcholine C14H25N4O11P2 → CMP C9H12N3O8P + H+ + Phosphatidylcholine(18:0/16:1(9Z)) | cytosol | - | - | -
DAGK_STC_HDE_c: Diacylglycerol kinase(18:0/16:1(9Z)) | 1,2-Diacyl-sn-glycerol(18:0/16:1(9Z)) + ATP C10H12N5O13P3 → ADP C10H12N5O10P2 + H+ + 1-octadecanoyl-2-9-hexadecenoyl-sn-glycerol-3-phosphate | cytosol | - | - | -
ETHAPT_STC_HDE_c: CDP-ethanolamine: diacylglycerol ethanolamine phosphotransferase (18:0/16:1(9Z)) | 1,2-Diacyl-sn-glycerol(18:0/16:1(9Z)) + CDPethanolamine C11H19N4O11P2 → CMP C9H12N3O8P + H+ + Phosphatidylethanolamine(18:0/16:1(9Z)) | cytosol | - | - | -
AGPATCOA_STC_STC_c: 1-Octadecanoyl-sn-glycerol-3-phosphate O-acyltransferase (C18:0) (CoA Substrate) | 1-octadecanoyl-sn-glycerol 3-phosphate + Octadecanoyl-coa → CoA + 1,2-dioctadecanoyl-sn-glycerol 3-phosphate | cytosol | - | - | -
AGPATCOA_STC_OLE_c: 1-Octadecanoyl-sn-glycerol-3-phosphate O-acyltransferase (C18:1(9Z)) (CoA Substrate) | 1-octadecanoyl-sn-glycerol 3-phosphate + Octadecenoyl-CoA (n-C18:1CoA) → CoA + 1-octadecanoyl,2-(9Z)-octadecenoyl-sn-glycerol 3-phosphate | cytosol | - | - | -
CHOPT_MYRS_MYRS_c: CDP-choline: diacylglycerol choline phosphotransferase (14:0/14:0) | 1,2-Diacyl-sn-glycerol (ditetradecanoyl, n-C14:0) + CDPcholine C14H25N4O11P2 → CMP C9H12N3O8P + H+ + Phosphatidylcholine(14:0/14:0) | cytosol | - | - | -
DAGK_OLE_OLE_c: Diacylglycerol kinase(18:1(9Z)/18:1(9Z)) | 1,2-Diacyl-sn-glycerol (dioctadec-9-enoyl, n-C18 1) + ATP C10H12N5O13P3 → ADP C10H12N5O10P2 + H+ + 1,2-dioctadec-9-enoyl-sn-glycerol 3-phosphate | cytosol | - | - | -
DAGK_LNA_LNA_c: Diacylglycerol kinase(18:2(9Z,12Z)/18:2(9Z,12Z)) | 1,2-Diacyl-sn-glycerol (dioctadec-9-12-dienoyl, n-C18 2) + ATP C10H12N5O13P3 → ADP C10H12N5O10P2 + H+ + 1,2-dioctadec-9-12-dienoyl-sn-glycerol 3-phosphate | cytosol | - | - | -
CDPDAGS_LNA_LNA_c: CDP-diacylglycerol synthase(18:2(9Z,12Z)/18:2(9Z,12Z)) | CTP C9H12N3O14P3 + H+ + 1,2-dioctadec-9-12-dienoyl-sn-glycerol 3-phosphate → CDP-1,2-diacyl-sn-glycerol(18:2(9Z,12Z)/18:2(9Z,12Z)) + Diphosphate | cytosol | - | - | -
CDIPT_LNA_LNA_c: CDP-diacylglycerol: myo-inositol 3-phosphatidyl transferase (18:2(9Z,12Z)/18:2(9Z,12Z)) | CDP-1,2-diacyl-sn-glycerol(18:2(9Z,12Z)/18:2(9Z,12Z)) + Myo-Inositol → CMP C9H12N3O8P + H+ + Phosphatidylinositol(18:2(9Z,12Z)/18:2(9Z,12Z)) | cytosol | - | - | -
ETHAPT_MYRS_MYRS_c: CDP-ethanolamine: diacylglycerol ethanolamine phosphotransferase (14:0/14:0) | 1,2-Diacyl-sn-glycerol (ditetradecanoyl, n-C14:0) + CDPethanolamine C11H19N4O11P2 → CMP C9H12N3O8P + H+ + Phosphatidylethanolamine (ditetradecanoyl, n-C14:0) | cytosol | - | - | -
ETHAPT_PALM_PALM_c: CDP-ethanolamine: diacylglycerol ethanolamine phosphotransferase (16:0/16:0) | 1,2-Diacyl-sn-glycerol (dihexadecanoyl, n-C16:0) + CDPethanolamine C11H19N4O11P2 → CMP C9H12N3O8P + H+ + Phosphatidylethanolamine (dihexadecanoyl, n-C16:0) | cytosol | - | - | -
ETHAPT_PALM_OLE_c: CDP-ethanolamine: diacylglycerol ethanolamine phosphotransferase (16:0/18:1(9Z)) | 1,2-Diacyl-sn-glycerol (1-hexadecanoyl,2-(9Z)-octadecenoyl, 16:0/18:1(9Z)) + CDPethanolamine C11H19N4O11P2 → CMP C9H12N3O8P + H+ + Phosphatidylethanolamine(16:0/18:1(9Z)) | cytosol | - | - | -
ETHAPT_HDE_HDE_c: CDP-ethanolamine: diacylglycerol ethanolamine phosphotransferase (16:1(9Z)/16:1(9Z)) | 1,2-Diacyl-sn-glycerol (dihexadec-9-enoyl, n-C16:1) + CDPethanolamine C11H19N4O11P2 → CMP C9H12N3O8P + H+ + Phosphatidylethanolamine (dihexadec-9enoyl, n-C16:1) | cytosol | - | - | -
LPCAT_MYRS_PALM_sn2_c: 2-lysophosphatidylcholine O-acyl transferase (14:0/16:0) | 1-14:0-2-lysophosphatidylcholine + Palmitoyl-CoA (n-C16:0CoA) → CoA + Phosphatidylcholine(14:0/16:0) | cytosol | - | - | -
LPCAT_MYRS_STC_sn2_c: 2-lysophosphatidylcholine O-acyl transferase (14:0/18:0) | 1-14:0-2-lysophosphatidylcholine + Octadecanoyl-coa → CoA + Phosphatidylcholine(14:0/18:0) | cytosol | - | - | -
LPCAT_MYRS_EPA_sn2_c: 2-lysophosphatidylcholine O-acyl transferase (14:0/20:5(5Z,8Z,11Z,14Z,17Z)) | 1-14:0-2-lysophosphatidylcholine + Timnodonyl coenzyme A → CoA + Phosphatidylcholine(14:0/20:5(5Z,8Z,11Z,14Z,17Z)) | cytosol | - | - | -
LPCAT_PALM_MYRS_sn2_c: 2-lysophosphatidylcholine O-acyl transferase (16:0/14:0) | 1-16:0-2-lysophosphatidylcholine + Tetradecanoyl-CoA (n-C14:0CoA) → CoA + Phosphatidylcholine(16:0/14:0) | cytosol | - | - | -
LPCAT_PALM_STC_sn2_c: 2-lysophosphatidylcholine O-acyl transferase (16:0/18:0) | 1-16:0-2-lysophosphatidylcholine + Octadecanoyl-coa → CoA + Phosphatidylcholine(16:0/18:0) | cytosol | - | - | -
LPCAT_PALM_ALNA_sn2_c: 2-lysophosphatidylcholine O-acyl transferase (16:0/18:3(9Z,12Z,15Z)) | 1-16:0-2-lysophosphatidylcholine + Alpha-Linolenoyl-CoA → CoA + Phosphatidylcholine(16:0/18:3(9Z,12Z,15Z)) | cytosol | - | - | -
LPCAT_PALM_GLNA_sn2_c: 2-lysophosphatidylcholine O-acyl transferase (16:0/18:3(6Z,9Z,12Z)) | 1-16:0-2-lysophosphatidylcholine + Gamma-linolenoyl-CoA → CoA + Phosphatidylcholine(16:0/18:3(6Z,9Z,12Z)) | cytosol | - | - | -
LPCAT_PALM_EPA_sn2_c: 2-lysophosphatidylcholine O-acyl transferase (16:0/20:5(5Z,8Z,11Z,14Z,17Z)) | 1-16:0-2-lysophosphatidylcholine + Timnodonyl coenzyme A → CoA + Phosphatidylcholine(16:0/20:5(5Z,8Z,11Z,14Z,17Z)) | cytosol | - | - | -
LPCAT_PALM_ARA_sn2_c: 2-lysophosphatidylcholine O-acyl transferase (16:0/20:4(5Z,8Z,11Z,14Z)) | 1-16:0-2-lysophosphatidylcholine + C20:4-CoA → CoA + Phosphatidylcholine(16:0/20:4(5Z,8Z,11Z,14Z)) | cytosol | - | - | -
LPCAT_HDE_MYRS_sn2_c: 2-lysophosphatidylcholine O-acyl transferase (16:1(9Z)/14:0) | 1-16:1(9Z)-2-lysophosphatidylcholine + Tetradecanoyl-CoA (n-C14:0CoA) → CoA + Phosphatidylcholine(16:1(9Z)/14:0) | cytosol | - | - | -
LPCAT_HDE_PALM_sn2_c: 2-lysophosphatidylcholine O-acyl transferase (16:1(9Z)/16:0) | 1-16:1(9Z)-2-lysophosphatidylcholine + Palmitoyl-CoA (n-C16:0CoA) → CoA + Phosphatidylcholine(16:1(9Z)/16:0) | cytosol | - | - | -
LPCAT_HDE_OLE_sn2_c: 2-lysophosphatidylcholine O-acyl transferase (16:1(9Z)/18:1(9Z)) | 1-16:1(9Z)-2-lysophosphatidylcholine + Octadecenoyl-CoA (n-C18:1CoA) → CoA + Phosphatidylcholine(16:1(9Z)/18:1(9Z)) | cytosol | - | - | -
LPCAT_HDE_GLNA_sn2_c: 2-lysophosphatidylcholine O-acyl transferase (16:1(9Z)/18:3(6Z,9Z,12Z)) | 1-16:1(9Z)-2-lysophosphatidylcholine + Gamma-linolenoyl-CoA → CoA + Phosphatidylcholine(16:1(9Z)/18:3(6Z,9Z,12Z)) | cytosol | - | - | -
LPCAT_HDE_DHA_sn2_c: 2-lysophosphatidylcholine O-acyl transferase (16:1(9Z)/22:6(4Z,7Z,10Z,13Z,16Z,19Z)) | 1-16:1(9Z)-2-lysophosphatidylcholine + Cervonyl coenzyme A → CoA + Phosphatidylcholine(16:1(9Z)/22:6(4Z,7Z,10Z,13Z,16Z,19Z)) | cytosol | - | - | -
LPCAT_STC_PALM_sn2_c: 2-lysophosphatidylcholine O-acyl transferase (18:0/16:0) | 1-18:0-2-lysophosphatidylcholine + Palmitoyl-CoA (n-C16:0CoA) → CoA + Phosphatidylcholine(18:0/16:0) | cytosol | - | - | -
LPCAT_STC_HDE_sn2_c: 2-lysophosphatidylcholine O-acyl transferase (18:0/16:1(9Z)) | 1-18:0-2-lysophosphatidylcholine + Hexadecenoyl-CoA (n-C16:1CoA) → CoA + Phosphatidylcholine(18:0/16:1(9Z)) | cytosol | - | - | -
LPCAT_STC_STC_sn2_c: 2-lysophosphatidylcholine O-acyl transferase (18:0/18:0) | 1-18:0-2-lysophosphatidylcholine + Octadecanoyl-coa → CoA + Phosphatidylcholine(18:0/18:0) | cytosol | - | - | -
LPCAT_STC_OLE_sn2_c: 2-lysophosphatidylcholine O-acyl transferase (18:0/18:1(9Z)) | 1-18:0-2-lysophosphatidylcholine + Octadecenoyl-CoA (n-C18:1CoA) → CoA + Phosphatidylcholine(18:0/18:1(9Z)) | cytosol | - | - | -
LPCAT_STC_ALNA_sn2_c: 2-lysophosphatidylcholine O-acyl transferase (18:0/18:3(9Z,12Z,15Z)) | 1-18:0-2-lysophosphatidylcholine + Alpha-Linolenoyl-CoA → CoA + Phosphatidylcholine(18:0/18:3(9Z,12Z,15Z)) | cytosol | - | - | -
LPCAT_STC_EPA_sn2_c: 2-lysophosphatidylcholine O-acyl transferase (18:0/20:5(5Z,8Z,11Z,14Z,17Z)) | 1-18:0-2-lysophosphatidylcholine + Timnodonyl coenzyme A → CoA + Phosphatidylcholine(18:0/20:5(5Z,8Z,11Z,14Z,17Z)) | cytosol | - | - | -
LPCAT_LNA_STC_sn2_c: 2-lysophosphatidylcholine O-acyl transferase (18:2(9Z,12Z)/18:0) | 1-18:2(9Z,12Z)-2-lysophosphatidylcholine + Octadecanoyl-coa → CoA + Phosphatidylcholine(18:2(9Z,12Z)/18:0) | cytosol | - | - | -
LPCAT_LNA_LNA_sn2_c: 2-lysophosphatidylcholine O-acyl transferase (18:2(9Z,12Z)/18:2(9Z,12Z)) | 1-18:2(9Z,12Z)-2-lysophosphatidylcholine + Linoleic coenzyme A → CoA + Phosphatidylcholine(18:2(9Z,12Z)/18:2(9Z,12Z)) | cytosol | - | - | -
LPCAT_LNA_ALNA_sn2_c: 2-lysophosphatidylcholine O-acyl transferase (18:2(9Z,12Z)/18:3(9Z,12Z,15Z)) | 1-18:2(9Z,12Z)-2-lysophosphatidylcholine + Alpha-Linolenoyl-CoA → CoA + Phosphatidylcholine(18:2(9Z,12Z)/18:3(9Z,12Z,15Z)) | cytosol | - | - | -
LPCAT_LNA_EPA_sn2_c: 2-lysophosphatidylcholine O-acyl transferase (18:2(9Z,12Z)/20:5(5Z,8Z,11Z,14Z,17Z)) | 1-18:2(9Z,12Z)-2-lysophosphatidylcholine + Timnodonyl coenzyme A → CoA + Phosphatidylcholine(18:2(9Z,12Z)/20:5(5Z,8Z,11Z,14Z,17Z)) | cytosol | - | - | -
LPCAT_LNA_ARA_sn2_c: 2-lysophosphatidylcholine O-acyl transferase (18:2(9Z,12Z)/20:4(5Z,8Z,11Z,14Z)) | 1-18:2(9Z,12Z)-2-lysophosphatidylcholine + C20:4-CoA → CoA + Phosphatidylcholine(18:2(9Z,12Z)/20:4(5Z,8Z,11Z,14Z)) | cytosol | - | - | -
LPCAT_OLE_PALM_sn2_c: 2-lysophosphatidylcholine O-acyl transferase (18:1(9Z)/16:0) | 1-18:1(9Z)-2-lysophosphatidylcholine + Palmitoyl-CoA (n-C16:0CoA) → CoA + Phosphatidylcholine(18:1(9Z)/16:0) | cytosol | - | - | -
LPCAT_OLE_ALNA_sn2_c: 2-lysophosphatidylcholine O-acyl transferase (18:1(9Z)/18:3(9Z,12Z,15Z)) | 1-18:1(9Z)-2-lysophosphatidylcholine + Alpha-Linolenoyl-CoA → CoA + Phosphatidylcholine(18:1(9Z)/18:3(9Z,12Z,15Z)) | cytosol | - | - | -
LPCAT_OLE_GLNA_sn2_c: 2-lysophosphatidylcholine O-acyl transferase (18:1(9Z)/18:3(6Z,9Z,12Z)) | 1-18:1(9Z)-2-lysophosphatidylcholine + Gamma-linolenoyl-CoA → CoA + Phosphatidylcholine(18:1(9Z)/18:3(6Z,9Z,12Z)) | cytosol | - | - | -
LPCAT_OLE_DHA_sn2_c: 2-lysophosphatidylcholine O-acyl transferase (18:1(9Z)/22:6(4Z,7Z,10Z,13Z,16Z,19Z)) | 1-18:1(9Z)-2-lysophosphatidylcholine + Cervonyl coenzyme A → CoA + Phosphatidylcholine(18:1(9Z)/22:6(4Z,7Z,10Z,13Z,16Z,19Z)) | cytosol | - | - | -
LPCAT_EPA_MYRS_sn2_c: 2-lysophosphatidylcholine O-acyl transferase (20:5(5Z,8Z,11Z,14Z,17Z)/14:0) | 1-20:5(5Z,8Z,11Z,14Z,17Z)-2-lysophosphatidylcholine + Tetradecanoyl-CoA (n-C14:0CoA) → CoA + Phosphatidylcholine(20:5(5Z,8Z,11Z,14Z,17Z)/14:0) | cytosol | - | - | -
LPCAT_EPA_OLE_sn2_c: 2-lysophosphatidylcholine O-acyl transferase (20:5(5Z,8Z,11Z,14Z,17Z)/18:1(9Z)) | 1-20:5(5Z,8Z,11Z,14Z,17Z)-2-lysophosphatidylcholine + Octadecenoyl-CoA (n-C18:1CoA) → CoA + Phosphatidylcholine(20:5(5Z,8Z,11Z,14Z,17Z)/18:1(9Z)) | cytosol | - | - | -
LPCAT_EPA_ARA_sn2_c: 2-lysophosphatidylcholine O-acyl transferase (20:5(5Z,8Z,11Z,14Z,17Z)/20:4(5Z,8Z,11Z,14Z)) | 1-20:5(5Z,8Z,11Z,14Z,17Z)-2-lysophosphatidylcholine + C20:4-CoA → CoA + Phosphatidylcholine(20:5(5Z,8Z,11Z,14Z,17Z)/20:4(5Z,8Z,11Z,14Z)) | cytosol | - | - | -
LPCAT_DHA_HDE_sn2_c: 2-lysophosphatidylcholine O-acyl transferase (22:6(4Z,7Z,10Z,13Z,16Z,19Z)/16:1(9Z)) | 1-22:6(4Z,7Z,10Z,13Z,16Z,19Z)-2-lysophosphatidylcholine + Hexadecenoyl-CoA (n-C16:1CoA) → CoA + Phosphatidylcholine(22:6(4Z,7Z,10Z,13Z,16Z,19Z)/16:1(9Z)) | cytosol | - | - | -
LPCAT_DHA_STC_sn2_c: 2-lysophosphatidylcholine O-acyl transferase (22:6(4Z,7Z,10Z,13Z,16Z,19Z)/18:0) | 1-22:6(4Z,7Z,10Z,13Z,16Z,19Z)-2-lysophosphatidylcholine + Octadecanoyl-coa → CoA + Phosphatidylcholine(22:6(4Z,7Z,10Z,13Z,16Z,19Z)/18:0) | cytosol | - | - | -
LPCAT_DHA_EPA_sn2_c: 2-lysophosphatidylcholine O-acyl transferase (22:6(4Z,7Z,10Z,13Z,16Z,19Z)/20:5(5Z,8Z,11Z,14Z,17Z)) | 1-22:6(4Z,7Z,10Z,13Z,16Z,19Z)-2-lysophosphatidylcholine + Timnodonyl coenzyme A → CoA + Phosphatidylcholine(22:6(4Z,7Z,10Z,13Z,16Z,19Z)/20:5(5Z,8Z,11Z,14Z,17Z)) | cytosol | - | - | -
LPCAT_DHA_ARA_sn2_c: 2-lysophosphatidylcholine O-acyl transferase (22:6(4Z,7Z,10Z,13Z,16Z,19Z)/20:4(5Z,8Z,11Z,14Z)) | 1-22:6(4Z,7Z,10Z,13Z,16Z,19Z)-2-lysophosphatidylcholine + C20:4-CoA → CoA + Phosphatidylcholine(22:6(4Z,7Z,10Z,13Z,16Z,19Z)/20:4(5Z,8Z,11Z,14Z)) | cytosol | - | - | -
LPEAT_MYRS_OLE_sn2_c: 2-lysophosphatidylethanolamine O-acyl transferase (14:0/18:1(9Z)) | 1-Acyl-sn-glycero-3-phosphoethanolamine (n-C14:0) + Octadecenoyl-CoA (n-C18:1CoA) → CoA + Phosphatidylethanolamine(14:0/18:1(9Z)) | cytosol | - | - | -
LPEAT_MYRS_ALNA_sn2_c: 2-lysophosphatidylethanolamine O-acyl transferase (14:0/18:3(9Z,12Z,15Z)) | 1-Acyl-sn-glycero-3-phosphoethanolamine (n-C14:0) + Alpha-Linolenoyl-CoA → CoA + Phosphatidylethanolamine(14:0/18:3(9Z,12Z,15Z)) | cytosol | - | - | -
LPEAT_MYRS_GLNA_sn2_c: 2-lysophosphatidylethanolamine O-acyl transferase (14:0/18:3(6Z,9Z,12Z)) | 1-Acyl-sn-glycero-3-phosphoethanolamine (n-C14:0) + Gamma-linolenoyl-CoA → CoA + Phosphatidylethanolamine(14:0/18:3(6Z,9Z,12Z)) | cytosol | - | - | -
LPEAT_MYRS_EPA_sn2_c: 2-lysophosphatidylethanolamine O-acyl transferase (14:0/20:5(5Z,8Z,11Z,14Z,17Z)) | 1-Acyl-sn-glycero-3-phosphoethanolamine (n-C14:0) + Timnodonyl coenzyme A → CoA + Phosphatidylethanolamine(14:0/20:5(5Z,8Z,11Z,14Z,17Z)) | cytosol | - | - | -
LPEAT_MYRS_DHA_sn2_c: 2-lysophosphatidylethanolamine O-acyl transferase (14:0/22:6(4Z,7Z,10Z,13Z,16Z,19Z)) | 1-Acyl-sn-glycero-3-phosphoethanolamine (n-C14:0) + Cervonyl coenzyme A → CoA + Phosphatidylethanolamine(14:0/22:6(4Z,7Z,10Z,13Z,16Z,19Z)) | cytosol | - | - | -
LPEAT_PALM_PALM_sn2_c: 2-lysophosphatidylethanolamine O-acyl transferase (16:0/16:0) | 1-Acyl-sn-glycero-3-phosphoethanolamine (n-C16:0) + Palmitoyl-CoA (n-C16:0CoA) → CoA + Phosphatidylethanolamine (dihexadecanoyl, n-C16:0) | cytosol | - | - | -
LPEAT_PALM_HDE_sn2_c: 2-lysophosphatidylethanolamine O-acyl transferase (16:0/16:1(9Z)) | 1-Acyl-sn-glycero-3-phosphoethanolamine (n-C16:0) + Hexadecenoyl-CoA (n-C16:1CoA) → CoA + Phosphatidylethanolamine(16:0/16:1(9Z)) | cytosol | - | - | -
LPEAT_PALM_OLE_sn2_c: 2-lysophosphatidylethanolamine O-acyl transferase (16:0/18:1(9Z)) | 1-Acyl-sn-glycero-3-phosphoethanolamine (n-C16:0) + Octadecenoyl-CoA (n-C18:1CoA) → CoA + Phosphatidylethanolamine(16:0/18:1(9Z)) | cytosol | - | - | -
LPEAT_PALM_ALNA_sn2_c: 2-lysophosphatidylethanolamine O-acyl transferase (16:0/18:3(9Z,12Z,15Z)) | 1-Acyl-sn-glycero-3-phosphoethanolamine (n-C16:0) + Alpha-Linolenoyl-CoA → CoA + Phosphatidylethanolamine(16:0/18:3(9Z,12Z,15Z)) | cytosol | - | - | -
LPEAT_PALM_GLNA_sn2_c: 2-lysophosphatidylethanolamine O-acyl transferase (16:0/18:3(6Z,9Z,12Z)) | 1-Acyl-sn-glycero-3-phosphoethanolamine (n-C16:0) + Gamma-linolenoyl-CoA → CoA + Phosphatidylethanolamine(16:0/18:3(6Z,9Z,12Z)) | cytosol | - | - | -
LPEAT_PALM_EPA_sn2_c: 2-lysophosphatidylethanolamine O-acyl transferase (16:0/20:5(5Z,8Z,11Z,14Z,17Z)) | 1-Acyl-sn-glycero-3-phosphoethanolamine (n-C16:0) + Timnodonyl coenzyme A → CoA + Phosphatidylethanolamine(16:0/20:5(5Z,8Z,11Z,14Z,17Z)) | cytosol | - | - | -
LPEAT_PALM_ARA_sn2_c: 2-lysophosphatidylethanolamine O-acyl transferase (16:0/20:4(5Z,8Z,11Z,14Z)) | 1-Acyl-sn-glycero-3-phosphoethanolamine (n-C16:0) + C20:4-CoA → CoA + Phosphatidylethanolamine(16:0/20:4(5Z,8Z,11Z,14Z)) | cytosol | - | - | -
LPEAT_HDE_PALM_sn2_c: 2-lysophosphatidylethanolamine O-acyl transferase (16:1(9Z)/16:0) | 1-Acyl-sn-glycero-3-phosphoethanolamine (n-C16:1) + Palmitoyl-CoA (n-C16:0CoA) → CoA + Phosphatidylethanolamine(16:1(9Z)/16:0) | cytosol | - | - | -
LPEAT_HDE_HDE_sn2_c: 2-lysophosphatidylethanolamine O-acyl transferase (16:1(9Z)/16:1(9Z)) | 1-Acyl-sn-glycero-3-phosphoethanolamine (n-C16:1) + Hexadecenoyl-CoA (n-C16:1CoA) → CoA + Phosphatidylethanolamine (dihexadec-9enoyl, n-C16:1) | cytosol | - | - | -
LPEAT_HDE_STC_sn2_c: 2-lysophosphatidylethanolamine O-acyl transferase (16:1(9Z)/18:0) | 1-Acyl-sn-glycero-3-phosphoethanolamine (n-C16:1) + Octadecanoyl-coa → CoA + Phosphatidylethanolamine(16:1(9Z)/18:0) | cytosol | - | - | -
LPEAT_HDE_OLE_sn2_c: 2-lysophosphatidylethanolamine O-acyl transferase (16:1(9Z)/18:1(9Z)) | 1-Acyl-sn-glycero-3-phosphoethanolamine (n-C16:1) + Octadecenoyl-CoA (n-C18:1CoA) → CoA + Phosphatidylethanolamine(16:1(9Z)/18:1(9Z)) | cytosol | - | - | -
LPEAT_HDE_LNA_sn2_c: 2-lysophosphatidylethanolamine O-acyl transferase (16:1(9Z)/18:2(9Z,12Z)) | 1-Acyl-sn-glycero-3-phosphoethanolamine (n-C16:1) + Linoleic coenzyme A → CoA + Phosphatidylethanolamine(16:1(9Z)/18:2(9Z,12Z)) | cytosol | - | - | -
LPEAT_HDE_ALNA_sn2_c: 2-lysophosphatidylethanolamine O-acyl transferase (16:1(9Z)/18:3(9Z,12Z,15Z)) | 1-Acyl-sn-glycero-3-phosphoethanolamine (n-C16:1) + Alpha-Linolenoyl-CoA → CoA + Phosphatidylethanolamine(16:1(9Z)/18:3(9Z,12Z,15Z)) | cytosol | - | - | -
LPEAT_HDE_ARA_sn2_c: 2-lysophosphatidylethanolamine O-acyl transferase (16:1(9Z)/20:4(5Z,8Z,11Z,14Z)) | 1-Acyl-sn-glycero-3-phosphoethanolamine (n-C16:1) + C20:4-CoA → CoA + Phosphatidylethanolamine(16:1(9Z)/20:4(5Z,8Z,11Z,14Z)) | cytosol | - | - | -
LPEAT_STC_STC_sn2_c: 2-lysophosphatidylethanolamine O-acyl transferase (18:0/18:0) | 1-Acyl-sn-glycero-3-phosphoethanolamine (n-C18:0) + Octadecanoyl-coa → CoA + Phosphatidylethanolamine (dioctadecanoyl, n-C18:0) | cytosol | - | - | -
LPEAT_STC_ALNA_sn2_c: 2-lysophosphatidylethanolamine O-acyl transferase (18:0/18:3(9Z,12Z,15Z)) | 1-Acyl-sn-glycero-3-phosphoethanolamine (n-C18:0) + Alpha-Linolenoyl-CoA → CoA + Phosphatidylethanolamine(18:0/18:3(9Z,12Z,15Z)) | cytosol | - | - | -
LPEAT_STC_GLNA_sn2_c: 2-lysophosphatidylethanolamine O-acyl transferase (18:0/18:3(6Z,9Z,12Z)) | 1-Acyl-sn-glycero-3-phosphoethanolamine (n-C18:0) + Gamma-linolenoyl-CoA → CoA + Phosphatidylethanolamine(18:0/18:3(6Z,9Z,12Z)) | cytosol | - | - | -
LPEAT_STC_EPA_sn2_c: 2-lysophosphatidylethanolamine O-acyl transferase (18:0/20:5(5Z,8Z,11Z,14Z,17Z)) | 1-Acyl-sn-glycero-3-phosphoethanolamine (n-C18:0) + Timnodonyl coenzyme A → CoA + Phosphatidylethanolamine(18:0/20:5(5Z,8Z,11Z,14Z,17Z)) | cytosol | - | - | -
LPEAT_STC_ARA_sn2_c: 2-lysophosphatidylethanolamine O-acyl transferase (18:0/20:4(5Z,8Z,11Z,14Z)) | 1-Acyl-sn-glycero-3-phosphoethanolamine (n-C18:0) + C20:4-CoA → CoA + Phosphatidylethanolamine(18:0/20:4(5Z,8Z,11Z,14Z)) | cytosol | - | - | -
LPEAT_OLE_PALM_sn2_c: 2-lysophosphatidylethanolamine O-acyl transferase (18:1(9Z)/16:0) | 1-Acyl-sn-glycero-3-phosphoethanolamine (n-C18:1) + Palmitoyl-CoA (n-C16:0CoA) → CoA + Phosphatidylethanolamine(18:1(9Z)/16:0) | cytosol | - | - | -
LPEAT_OLE_STC_sn2_c: 2-lysophosphatidylethanolamine O-acyl transferase (18:1(9Z)/18:0) | 1-Acyl-sn-glycero-3-phosphoethanolamine (n-C18:1) + Octadecanoyl-coa → CoA + Phosphatidylethanolamine(18:1(9Z)/18:0) | cytosol | - | - | -
LPEAT_OLE_LNA_sn2_c: 2-lysophosphatidylethanolamine O-acyl transferase (18:1(9Z)/18:2(9Z,12Z)) | 1-Acyl-sn-glycero-3-phosphoethanolamine (n-C18:1) + Linoleic coenzyme A → CoA + Phosphatidylethanolamine(18:1(9Z)/18:2(9Z,12Z)) | cytosol | - | - | -
LPEAT_OLE_ALNA_sn2_c: 2-lysophosphatidylethanolamine O-acyl transferase (18:1(9Z)/18:3(9Z,12Z,15Z)) | 1-Acyl-sn-glycero-3-phosphoethanolamine (n-C18:1) + Alpha-Linolenoyl-CoA → CoA + Phosphatidylethanolamine(18:1(9Z)/18:3(9Z,12Z,15Z)) | cytosol | - | - | -
LPEAT_OLE_GLNA_sn2_c: 2-lysophosphatidylethanolamine O-acyl transferase (18:1(9Z)/18:3(6Z,9Z,12Z)) | 1-Acyl-sn-glycero-3-phosphoethanolamine (n-C18:1) + Gamma-linolenoyl-CoA → CoA + Phosphatidylethanolamine(18:1(9Z)/18:3(6Z,9Z,12Z)) | cytosol | - | - | -
LPEAT_OLE_ARA_sn2_c: 2-lysophosphatidylethanolamine O-acyl transferase (18:1(9Z)/20:4(5Z,8Z,11Z,14Z)) | 1-Acyl-sn-glycero-3-phosphoethanolamine (n-C18:1) + C20:4-CoA → CoA + Phosphatidylethanolamine(18:1(9Z)/20:4(5Z,8Z,11Z,14Z)) | cytosol | - | - | -
LPEAT_EPA_MYRS_sn2_c: 2-lysophosphatidylethanolamine O-acyl transferase (20:5(5Z,8Z,11Z,14Z,17Z)/14:0) | 1-20:5(5Z,8Z,11Z,14Z,17Z)-2-lysophosphatidylethanolamine + Tetradecanoyl-CoA (n-C14:0CoA) → CoA + Phosphatidylethanolamine(20:5(5Z,8Z,11Z,14Z,17Z)/14:0) | cytosol | - | - | -
LPEAT_EPA_HDE_sn2_c: 2-lysophosphatidylethanolamine O-acyl transferase (20:5(5Z,8Z,11Z,14Z,17Z)/16:1(9Z)) | 1-20:5(5Z,8Z,11Z,14Z,17Z)-2-lysophosphatidylethanolamine + Hexadecenoyl-CoA (n-C16:1CoA) → CoA + Phosphatidylethanolamine(20:5(5Z,8Z,11Z,14Z,17Z)/16:1(9Z)) | cytosol | - | - | -
LPEAT_EPA_STC_sn2_c: 2-lysophosphatidylethanolamine O-acyl transferase (20:5(5Z,8Z,11Z,14Z,17Z)/18:0) | 1-20:5(5Z,8Z,11Z,14Z,17Z)-2-lysophosphatidylethanolamine + Octadecanoyl-coa → CoA + Phosphatidylethanolamine(20:5(5Z,8Z,11Z,14Z,17Z)/18:0) | cytosol | - | - | -
LPEAT_EPA_LNA_sn2_c: 2-lysophosphatidylethanolamine O-acyl transferase (20:5(5Z,8Z,11Z,14Z,17Z)/18:2(9Z,12Z)) | 1-20:5(5Z,8Z,11Z,14Z,17Z)-2-lysophosphatidylethanolamine + Linoleic coenzyme A → CoA + Phosphatidylethanolamine(20:5(5Z,8Z,11Z,14Z,17Z)/18:2(9Z,12Z)) | cytosol | - | - | -
LPEAT_EPA_ALNA_sn2_c: 2-lysophosphatidylethanolamine O-acyl transferase (20:5(5Z,8Z,11Z,14Z,17Z)/18:3(9Z,12Z,15Z)) | 1-20:5(5Z,8Z,11Z,14Z,17Z)-2-lysophosphatidylethanolamine + Alpha-Linolenoyl-CoA → CoA + Phosphatidylethanolamine(20:5(5Z,8Z,11Z,14Z,17Z)/18:3(9Z,12Z,15Z)) | cytosol | - | - | -
LPEAT_EPA_EPA_sn2_c: 2-lysophosphatidylethanolamine O-acyl transferase (20:5(5Z,8Z,11Z,14Z,17Z)/20:5(5Z,8Z,11Z,14Z,17Z)) | 1-20:5(5Z,8Z,11Z,14Z,17Z)-2-lysophosphatidylethanolamine + Timnodonyl coenzyme A → CoA + Phosphatidylethanolamine(20:5(5Z,8Z,11Z,14Z,17Z)/20:5(5Z,8Z,11Z,14Z,17Z)) | cytosol | - | - | -
LPEAT_EPA_ARA_sn2_c: 2-lysophosphatidylethanolamine O-acyl transferase (20:5(5Z,8Z,11Z,14Z,17Z)/20:4(5Z,8Z,11Z,14Z)) | 1-20:5(5Z,8Z,11Z,14Z,17Z)-2-lysophosphatidylethanolamine + C20:4-CoA → CoA + Phosphatidylethanolamine(20:5(5Z,8Z,11Z,14Z,17Z)/20:4(5Z,8Z,11Z,14Z)) | cytosol | - | - | -
LPEAT_DHA_MYRS_sn2_c: 2-lysophosphatidylethanolamine O-acyl transferase (22:6(4Z,7Z,10Z,13Z,16Z,19Z)/14:0) | 1-22:6(4Z,7Z,10Z,13Z,16Z,19Z)-2-lysophosphatidylethanolamine + Tetradecanoyl-CoA (n-C14:0CoA) → CoA + Phosphatidylethanolamine(22:6(4Z,7Z,10Z,13Z,16Z,19Z)/14:0) | cytosol | - | - | -
LPEAT_DHA_PALM_sn2_c: 2-lysophosphatidylethanolamine O-acyl transferase (22:6(4Z,7Z,10Z,13Z,16Z,19Z)/16:0) | 1-22:6(4Z,7Z,10Z,13Z,16Z,19Z)-2-lysophosphatidylethanolamine + Palmitoyl-CoA (n-C16:0CoA) → CoA + Phosphatidylethanolamine(22:6(4Z,7Z,10Z,13Z,16Z,19Z)/16:0) | cytosol | - | - | -
LPEAT_DHA_OLE_sn2_c: 2-lysophosphatidylethanolamine O-acyl transferase (22:6(4Z,7Z,10Z,13Z,16Z,19Z)/18:1(9Z)) | 1-22:6(4Z,7Z,10Z,13Z,16Z,19Z)-2-lysophosphatidylethanolamine + Octadecenoyl-CoA (n-C18:1CoA) → CoA + Phosphatidylethanolamine(22:6(4Z,7Z,10Z,13Z,16Z,19Z)/18:1(9Z)) | cytosol | - | - | -
LPEAT_DHA_LNA_sn2_c: 2-lysophosphatidylethanolamine O-acyl transferase (22:6(4Z,7Z,10Z,13Z,16Z,19Z)/18:2(9Z,12Z)) | 1-22:6(4Z,7Z,10Z,13Z,16Z,19Z)-2-lysophosphatidylethanolamine + Linoleic coenzyme A → CoA + Phosphatidylethanolamine(22:6(4Z,7Z,10Z,13Z,16Z,19Z)/18:2(9Z,12Z)) | cytosol | - | - | -
LPEAT_DHA_GLNA_sn2_c: 2-lysophosphatidylethanolamine O-acyl transferase (22:6(4Z,7Z,10Z,13Z,16Z,19Z)/18:3(6Z,9Z,12Z)) | 1-22:6(4Z,7Z,10Z,13Z,16Z,19Z)-2-lysophosphatidylethanolamine + Gamma-linolenoyl-CoA → CoA + Phosphatidylethanolamine(22:6(4Z,7Z,10Z,13Z,16Z,19Z)/18:3(6Z,9Z,12Z)) | cytosol | - | - | -
LPEAT_DHA_DHA_sn2_c: 2-lysophosphatidylethanolamine O-acyl transferase (22:6(4Z,7Z,10Z,13Z,16Z,19Z)/22:6(4Z,7Z,10Z,13Z,16Z,19Z)) | 1-22:6(4Z,7Z,10Z,13Z,16Z,19Z)-2-lysophosphatidylethanolamine + Cervonyl coenzyme A → CoA + Phosphatidylethanolamine(22:6(4Z,7Z,10Z,13Z,16Z,19Z)/22:6(4Z,7Z,10Z,13Z,16Z,19Z)) | cytosol | - | - | -
LPEAT_LNA_PALM_sn2_c: 2-lysophosphatidylethanolamine O-acyl transferase (18:2(9Z,12Z)/16:0) | 1-18:2(9Z,12Z)-2-lysophosphatidylethanolamine + Palmitoyl-CoA (n-C16:0CoA) → CoA + Phosphatidylethanolamine(18:2(9Z,12Z)/16:0) | cytosol | - | - | -
LPEAT_LNA_HDE_sn2_c: 2-lysophosphatidylethanolamine O-acyl transferase (18:2(9Z,12Z)/16:1(9Z)) | 1-18:2(9Z,12Z)-2-lysophosphatidylethanolamine + Hexadecenoyl-CoA (n-C16:1CoA) → CoA + Phosphatidylethanolamine(18:2(9Z,12Z)/16:1(9Z)) | cytosol | - | - | -
LPEAT_LNA_STC_sn2_c: 2-lysophosphatidylethanolamine O-acyl transferase (18:2(9Z,12Z)/18:0) | 1-18:2(9Z,12Z)-2-lysophosphatidylethanolamine + Octadecanoyl-coa → CoA + Phosphatidylethanolamine(18:2(9Z,12Z)/18:0) | cytosol | - | - | -
LPEAT_LNA_OLE_sn2_c: 2-lysophosphatidylethanolamine O-acyl transferase (18:2(9Z,12Z)/18:1(9Z)) | 1-18:2(9Z,12Z)-2-lysophosphatidylethanolamine + Octadecenoyl-CoA (n-C18:1CoA) → CoA + Phosphatidylethanolamine(18:2(9Z,12Z)/18:1(9Z)) | cytosol | - | - | -
LPEAT_LNA_LNA_sn2_c: 2-lysophosphatidylethanolamine O-acyl transferase (18:2(9Z,12Z)/18:2(9Z,12Z)) | 1-18:2(9Z,12Z)-2-lysophosphatidylethanolamine + Linoleic coenzyme A → CoA + Phosphatidylethanolamine(18:2(9Z,12Z)/18:2(9Z,12Z)) | cytosol | - | - | -
LPEAT_LNA_ALNA_sn2_c: 2-lysophosphatidylethanolamine O-acyl transferase (18:2(9Z,12Z)/18:3(9Z,12Z,15Z)) | 1-18:2(9Z,12Z)-2-lysophosphatidylethanolamine + Alpha-Linolenoyl-CoA → CoA + Phosphatidylethanolamine(18:2(9Z,12Z)/18:3(9Z,12Z,15Z)) | cytosol | - | - | -
LPEAT_LNA_GLNA_sn2_c: 2-lysophosphatidylethanolamine O-acyl transferase (18:2(9Z,12Z)/18:3(6Z,9Z,12Z)) | 1-18:2(9Z,12Z)-2-lysophosphatidylethanolamine + Gamma-linolenoyl-CoA → CoA + Phosphatidylethanolamine(18:2(9Z,12Z)/18:3(6Z,9Z,12Z)) | cytosol | - | - | -
LPEAT_LNA_EPA_sn2_c: 2-lysophosphatidylethanolamine O-acyl transferase (18:2(9Z,12Z)/20:5(5Z,8Z,11Z,14Z,17Z)) | 1-18:2(9Z,12Z)-2-lysophosphatidylethanolamine + Timnodonyl coenzyme A → CoA + Phosphatidylethanolamine(18:2(9Z,12Z)/20:5(5Z,8Z,11Z,14Z,17Z)) | cytosol | - | - | -
LPEAT_LNA_DHA_sn2_c: 2-lysophosphatidylethanolamine O-acyl transferase (18:2(9Z,12Z)/22:6(4Z,7Z,10Z,13Z,16Z,19Z)) | 1-18:2(9Z,12Z)-2-lysophosphatidylethanolamine + Cervonyl coenzyme A → CoA + Phosphatidylethanolamine(18:2(9Z,12Z)/22:6(4Z,7Z,10Z,13Z,16Z,19Z)) | cytosol | - | - | -
LPEAT_LNA_ARA_sn2_c: 2-lysophosphatidylethanolamine O-acyl transferase (18:2(9Z,12Z)/20:4(5Z,8Z,11Z,14Z)) | 1-18:2(9Z,12Z)-2-lysophosphatidylethanolamine + C20:4-CoA → CoA + Phosphatidylethanolamine(18:2(9Z,12Z)/20:4(5Z,8Z,11Z,14Z)) | cytosol | - | - | -
LPCH140_sn1_c: Lysophosphatidylcholine hydrolase (14:0) | 1-14:0-2-lysophosphatidylcholine + H2O → Sn-Glycero-3-phosphocholine + H+ + Tetradecanoate (n-C14:0) | cytosol | - | - | -
LPCH1619Z_sn1_c: Lysophosphatidylcholine hydrolase (16:1(9Z)) | 1-16:1(9Z)-2-lysophosphatidylcholine + H2O → Sn-Glycero-3-phosphocholine + H+ + Hexadecenoate (n-C16:1) | cytosol | - | - | -
LPCH180_sn1_c: Lysophosphatidylcholine hydrolase (18:0) | 1-18:0-2-lysophosphatidylcholine + H2O → Sn-Glycero-3-phosphocholine + H+ + Octadecanoate (n-C18:0) | cytosol | - | - | -
LPCH2264Z7Z10Z13Z16Z19Z_sn1_c: Lysophosphatidylcholine hydrolase (22:6(4Z,7Z,10Z,13Z,16Z,19Z)) | 1-22:6(4Z,7Z,10Z,13Z,16Z,19Z)-2-lysophosphatidylcholine + H2O → Cervonic acid, C22:6 n-3 + Sn-Glycero-3-phosphocholine + H+ | cytosol | - | - | -
LPEH2055Z8Z11Z14Z17Z_sn1_c: Lysophosphatidylethanolamine hydrolase (20:5(5Z,8Z,11Z,14Z,17Z)) | 1-20:5(5Z,8Z,11Z,14Z,17Z)-2-lysophosphatidylethanolamine + H2O → Sn-Glycero-3-phosphoethanolamine + H+ + Timnodonic acid C20:5, n-3 | cytosol | - | - | -
LPEH2264Z7Z10Z13Z16Z19Z_sn1_c: Lysophosphatidylethanolamine hydrolase (22:6(4Z,7Z,10Z,13Z,16Z,19Z)) | 1-22:6(4Z,7Z,10Z,13Z,16Z,19Z)-2-lysophosphatidylethanolamine + H2O → Cervonic acid, C22:6 n-3 + Sn-Glycero-3-phosphoethanolamine + H+ | cytosol | - | - | -
LPEH1829Z12Z_sn1_c: Lysophosphatidylethanolamine hydrolase (18:2(9Z,12Z)) | 1-18:2(9Z,12Z)-2-lysophosphatidylethanolamine + H2O → Sn-Glycero-3-phosphoethanolamine + H+ + Linoleic acid (all cis C18:2) n-6 | cytosol | - | - | -
PGPP_PALM_PALM_h: Phosphatidylglycerol phosphate phosphatase (16:0/16:0) chloroplast | H2O + Phosphatidylglycerophosphate (dihexadecanoyl, n-C16:0) → Phosphatidylglycerol (dihexadecanoyl, n-C16:0) + Phosphate | chloroplast | - | - | -
PGD3TDS_PALM_HDE3T_h: Phosphatidylglycerol sn-2 palmitoyl delta 3 desaturase (16:0/16:1(3E)) chloroplast | 2 Reduced ferredoxin + 2 H+ + O2 + Phosphatidylglycerol (dihexadecanoyl, n-C16:0) → 2 Oxidized ferredoxin + 2 H2O + Phosphatidylglycerol(16:0/16:1(3E)) | chloroplast | - | - | -
G3PDH_m: Glycerol-3-phosphate dehydrogenase (NAD) | Glycerol 3-phosphate + Ubiquinone-9 → Dihydroxyacetone phosphate + Ubiquinol-9 | mitochondrion | - | - | -
PAPA_STC_HDE_h: Phosphatidate phosphatase (18:0/16:1(9Z)) | H2O + 1-octadecanoyl-2-9-hexadecenoyl-sn-glycerol-3-phosphate → 1,2-Diacyl-sn-glycerol(18:0/16:1(9Z)) + Phosphate | chloroplast | - | - | -
PAPA_HDE_OLE_h: Phosphatidate phosphatase (16:1(9Z)/18:1(9Z)) | H2O + 1-9-hexadecenoyl-2-9-octadecenoyl-sn-glycerol-3-phosphate → 1,2-Diacyl-sn-glycerol(16:1(9Z)/18:1(9Z)) + Phosphate | chloroplast | - | - | -
G3PAT182_9_12_c: Glycerol-3-phosphate: acyl-coa acyltransferase C18:2(9Z,12Z) | Glycerol 3-phosphate + Linoleic coenzyme A → 1-octadec-9-12-dienoyl-sn-glycerol 3-phosphate + CoA | cytosol | - | - | -
AGPATCOA_LNA_LNA_c: 1-(9Z,12Z)-octadecadienoyl-sn-glycerol-3-phosphate O-acyltransferase (18:2(9Z,12Z)) (CoA Substrate) | 1-octadec-9-12-dienoyl-sn-glycerol 3-phosphate + Linoleic coenzyme A → CoA + 1,2-dioctadec-9-12-dienoyl-sn-glycerol 3-phosphate | cytosol | - | - | -
PAPA_LNA_MYRS_c: Phosphatidate phosphatase(18:2(9Z,12Z)/14:0) | H2O + 1-9,12-octadecadienoyl-2-tetradecanoyl-sn-glycerol-3-phosphate → 1,2-Diacyl-sn-glycerol(18:2(9Z,12Z)/14:0) + Phosphate | cytosol | - | - | -
DAGK_LNA_MYRS_c: Diacylglycerol kinase(18:2(9Z,12Z)/14:0) | 1,2-Diacyl-sn-glycerol(18:2(9Z,12Z)/14:0) + ATP C10H12N5O13P3 → ADP C10H12N5O10P2 + H+ + 1-9,12-octadecadienoyl-2-tetradecanoyl-sn-glycerol-3-phosphate | cytosol | - | - | -
ETHAPT_LNA_MYRS_c: CDP-ethanolamine: diacylglycerol ethanolamine phosphotransferase (18:2(9Z,12Z)/14:0) | 1,2-Diacyl-sn-glycerol(18:2(9Z,12Z)/14:0) + CDPethanolamine C11H19N4O11P2 → CMP C9H12N3O8P + H+ + Phosphatidylethanolamine(18:2(9Z,12Z)/14:0) | cytosol | - | - | -
PAPA_LNA_PALM_c: Phosphatidate phosphatase(18:2(9Z,12Z)/16:0) | H2O + 1-9,12-octadecadienoyl-2-hexadecanoyl-sn-glycerol-3-phosphate → 1,2-Diacyl-sn-glycerol(18:2(9Z,12Z)/16:0) + Phosphate | cytosol | - | - | -
DAGK_LNA_PALM_c: Diacylglycerol kinase(18:2(9Z,12Z)/16:0) | 1,2-Diacyl-sn-glycerol(18:2(9Z,12Z)/16:0) + ATP C10H12N5O13P3 → ADP C10H12N5O10P2 + H+ + 1-9,12-octadecadienoyl-2-hexadecanoyl-sn-glycerol-3-phosphate | cytosol | - | - | -
CDPDAGS_LNA_PALM_c: CDP-diacylglycerol synthase(18:2(9Z,12Z)/16:0) | CTP C9H12N3O14P3 + H+ + 1-9,12-octadecadienoyl-2-hexadecanoyl-sn-glycerol-3-phosphate → CDP-1,2-diacyl-sn-glycerol(18:2(9Z,12Z)/16:0) + Diphosphate | cytosol | - | - | -
CDIPT_LNA_PALM_c: CDP-diacylglycerol: myo-inositol 3-phosphatidyl transferase (18:2(9Z,12Z)/16:0) | CDP-1,2-diacyl-sn-glycerol(18:2(9Z,12Z)/16:0) + Myo-Inositol → CMP C9H12N3O8P + H+ + Phosphatidylinositol(18:2(9Z,12Z)/16:0) | cytosol | - | - | -
ETHAPT_LNA_PALM_c: CDP-ethanolamine: diacylglycerol ethanolamine phosphotransferase (18:2(9Z,12Z)/16:0) | 1,2-Diacyl-sn-glycerol(18:2(9Z,12Z)/16:0) + CDPethanolamine C11H19N4O11P2 → CMP C9H12N3O8P + H+ + Phosphatidylethanolamine(18:2(9Z,12Z)/16:0) | cytosol | - | - | -
PAPA_LNA_HDE_c: Phosphatidate phosphatase(18:2(9Z,12Z)/16:1(9Z)) | H2O + 1-9,12-octadecadienoyl-2-9-hexadecenoyl-sn-glycerol-3-phosphate → 1,2-Diacyl-sn-glycerol(18:2(9Z,12Z)/16:1(9Z)) + Phosphate | cytosol | - | - | -
ETHAPT_LNA_HDE_c: CDP-ethanolamine: diacylglycerol ethanolamine phosphotransferase (18:2(9Z,12Z)/16:1(9Z)) | 1,2-Diacyl-sn-glycerol(18:2(9Z,12Z)/16:1(9Z)) + CDPethanolamine C11H19N4O11P2 → CMP C9H12N3O8P + H+ + Phosphatidylethanolamine(18:2(9Z,12Z)/16:1(9Z)) | cytosol | - | - | -
DAGK_LNA_HDE_c: Diacylglycerol kinase(18:2(9Z,12Z)/16:1(9Z)) | 1,2-Diacyl-sn-glycerol(18:2(9Z,12Z)/16:1(9Z)) + ATP C10H12N5O13P3 → ADP C10H12N5O10P2 + H+ + 1-9,12-octadecadienoyl-2-9-hexadecenoyl-sn-glycerol-3-phosphate | cytosol | - | - | -